Biosynthesis of secondary metabolites - Bacteroides nordii (part 1 of 2)
KEGG pathway bno01110
Organism: Bacteroides nordii (Prokaryotes > Bacteria > Bacteroidota > Bacteroides)
The steps and any description are KEGG's general ones. This genome's genes are matched to them by orthology.
Class: Pathway map

## Valine/isoleucine biosynthesis, pyruvate => valine / 2-oxobutanoate => isoleucine (module M00019, complete in this genome)
(1) Pyruvate <=> (S)-2-Acetolactate. (S)-2-Acetolactate + CO2 <=> 2 Pyruvate (R00226, EC 2.2.1.6). Catalysed by acetolactate synthase I/II/III large subunit: ilvB (K8P02_01355); acetolactate synthase I/III small subunit: ilvN (K8P02_01360).
(2) (S)-2-Acetolactate <=> 3-Hydroxy-3-methyl-2-oxobutanoic acid (R05071, EC 1.1.1.86). Catalysed by ketol-acid reductoisomerase: ilvC (K8P02_01370).
(3) 3-Hydroxy-3-methyl-2-oxobutanoic acid <=> (R)-2,3-Dihydroxy-3-methylbutanoate. (R)-2,3-Dihydroxy-3-methylbutanoate + NADP+ <=> 3-Hydroxy-3-methyl-2-oxobutanoic acid + NADPH + H+ (R04440, EC 1.1.1.86). Catalysed by ketol-acid reductoisomerase: ilvC.
  Alternative to steps 2-3: (S)-2-Acetolactate => (R)-2,3-Dihydroxy-3-methylbutanoate. (R)-2,3-Dihydroxy-3-methylbutanoate + NADP+ <=> (S)-2-Acetolactate + NADPH + H+ (R04439, EC 1.1.1.86). Catalysed by ketol-acid reductoisomerase: ilvC.
(4) (R)-2,3-Dihydroxy-3-methylbutanoate <=> 3-Methyl-2-oxobutanoic acid. (R)-2,3-Dihydroxy-3-methylbutanoate <=> 3-Methyl-2-oxobutanoic acid + H2O (R04441, EC 4.2.1.9). Catalysed by dihydroxy-acid dehydratase: ilvD (K8P02_01350).
(5) 3-Methyl-2-oxobutanoic acid <=> L-Valine. L-Valine + 2-Oxoglutarate <=> 3-Methyl-2-oxobutanoic acid + L-Glutamate (R01214, EC 2.6.1.42). Catalysed by branched-chain amino acid aminotransferase: K8P02_14655.
(6) New starting compound: 2-Oxobutanoate <=> (S)-2-Aceto-2-hydroxybutanoate. Pyruvate + 2-Oxobutanoate <=> (S)-2-Aceto-2-hydroxybutanoate + CO2 (R08648, EC 2.2.1.6). Catalysed by acetolactate synthase I/II/III large subunit: ilvB; acetolactate synthase I/III small subunit: ilvN.
(7) (S)-2-Aceto-2-hydroxybutanoate <=> (R)-3-Hydroxy-3-methyl-2-oxopentanoate (R05069, EC 1.1.1.86). Catalysed by ketol-acid reductoisomerase: ilvC.
(8) (R)-3-Hydroxy-3-methyl-2-oxopentanoate <=> (R)-2,3-Dihydroxy-3-methylpentanoate. (R)-2,3-Dihydroxy-3-methylpentanoate + NADP+ <=> (R)-3-Hydroxy-3-methyl-2-oxopentanoate + NADPH + H+ (R05068, EC 1.1.1.86). Catalysed by ketol-acid reductoisomerase: ilvC.
(9) (R)-2,3-Dihydroxy-3-methylpentanoate <=> (S)-3-Methyl-2-oxopentanoic acid. (R)-2,3-Dihydroxy-3-methylpentanoate <=> (S)-3-Methyl-2-oxopentanoic acid + H2O (R05070, EC 4.2.1.9). Catalysed by dihydroxy-acid dehydratase: ilvD.
(10) (S)-3-Methyl-2-oxopentanoic acid <=> L-Isoleucine. L-Isoleucine + 2-Oxoglutarate <=> (S)-3-Methyl-2-oxopentanoic acid + L-Glutamate (R02199, EC 2.6.1.42). Catalysed by branched-chain amino acid aminotransferase: K8P02_14655.

## Histidine biosynthesis, PRPP => histidine (module M00026, complete in this genome)
(1) 5-Phospho-alpha-D-ribose 1-diphosphate <=> 1-(5-Phospho-D-ribosyl)-ATP. 1-(5-Phospho-D-ribosyl)-ATP + Diphosphate <=> ATP + 5-Phospho-alpha-D-ribose 1-diphosphate (R01071, EC 2.4.2.17). Catalysed by ATP phosphoribosyltransferase: hisG (K8P02_04380).
(2) 1-(5-Phospho-D-ribosyl)-ATP <=> Phosphoribosyl-AMP. 1-(5-Phospho-D-ribosyl)-ATP + H2O <=> Phosphoribosyl-AMP + Diphosphate (R04035, EC 3.6.1.31). Catalysed by phosphoribosyl-AMP cyclohydrolase / phosphoribosyl-ATP pyrophosphohydrolase: hisIE (K8P02_10490).
(3) Phosphoribosyl-AMP <=> 5-(5-Phospho-D-ribosylaminoformimino)-1-(5-phosphoribosyl)-imidazole-4-carboxamide. Phosphoribosyl-AMP + H2O <=> 5-(5-Phospho-D-ribosylaminoformimino)-1-(5-phosphoribosyl)-imidazole-4-carboxamide (R04037, EC 3.5.4.19). Catalysed by phosphoribosyl-AMP cyclohydrolase / phosphoribosyl-ATP pyrophosphohydrolase: hisIE.
(4) 5-(5-Phospho-D-ribosylaminoformimino)-1-(5-phosphoribosyl)-imidazole-4-carboxamide <=> N-(5'-Phospho-D-1'-ribulosylformimino)-5-amino-1-(5''-phospho-D-ribosyl)-4-imidazolecarboxamide (R04640, EC 5.3.1.16). Catalysed by phosphoribosylformimino-5-aminoimidazole carboxamide ribotide isomerase: hisA (K8P02_10500).
(5) N-(5'-Phospho-D-1'-ribulosylformimino)-5-amino-1-(5''-phospho-D-ribosyl)-4-imidazolecarboxamide <=> D-erythro-1-(Imidazol-4-yl)glycerol 3-phosphate. N-(5'-Phospho-D-1'-ribulosylformimino)-5-amino-1-(5''-phospho-D-ribosyl)-4-imidazolecarboxamide + L-Glutamine <=> D-erythro-1-(Imidazol-4-yl)glycerol 3-phosphate + 1-(5'-Phosphoribosyl)-5-amino-4-imidazolecarboxamide + L-Glutamate (R04558, EC 4.3.2.10). Catalysed by imidazole glycerol-phosphate synthase subunit HisF: hisF (K8P02_10495); imidazole glycerol-phosphate synthase subunit HisH: hisH (K8P02_10505).
(6) D-erythro-1-(Imidazol-4-yl)glycerol 3-phosphate <=> 3-(Imidazol-4-yl)-2-oxopropyl phosphate. D-erythro-1-(Imidazol-4-yl)glycerol 3-phosphate <=> 3-(Imidazol-4-yl)-2-oxopropyl phosphate + H2O (R03457, EC 4.2.1.19). Catalysed by imidazoleglycerol-phosphate dehydratase / histidinol-phosphatase: hisB (K8P02_04395).
(7) 3-(Imidazol-4-yl)-2-oxopropyl phosphate <=> L-Histidinol phosphate. L-Histidinol phosphate + 2-Oxoglutarate <=> 3-(Imidazol-4-yl)-2-oxopropyl phosphate + L-Glutamate (R03243, EC 2.6.1.9). Catalysed by histidinol-phosphate aminotransferase: hisC (K8P02_04390).
(8) L-Histidinol phosphate <=> L-Histidinol. L-Histidinol phosphate + H2O <=> L-Histidinol + Orthophosphate (R03013, EC 3.1.3.15). Catalysed by imidazoleglycerol-phosphate dehydratase / histidinol-phosphatase: hisB; histidinol-phosphatase (PHP family): K8P02_01550, K8P02_10960.
(9) L-Histidinol <=> L-Histidinal. L-Histidinol + NAD+ <=> L-Histidinal + NADH + H+ (R03012, EC 1.1.1.23). Catalysed by histidinol dehydrogenase: hisD (K8P02_04385).
(10) L-Histidinal <=> L-Histidine. L-Histidinal + H2O + NAD+ <=> L-Histidine + NADH + H+ (R01163, EC 1.1.1.23). Catalysed by histidinol dehydrogenase: hisD.

## Riboflavin biosynthesis, plants and bacteria, GTP => riboflavin/FMN/FAD (module M00125, complete in this genome)
(1) GTP <=> 2,5-Diamino-6-(5-phospho-D-ribosylamino)pyrimidin-4(3H)-one. GTP + 4 H2O <=> Formate + 2,5-Diamino-6-(5-phospho-D-ribosylamino)pyrimidin-4(3H)-one + 2 Orthophosphate (R00425, EC 3.5.4.25). Catalysed by 3,4-dihydroxy 2-butanone 4-phosphate synthase / GTP cyclohydrolase II: K8P02_21470.
(2) 2,5-Diamino-6-(5-phospho-D-ribosylamino)pyrimidin-4(3H)-one <=> 5-Amino-6-(5'-phosphoribosylamino)uracil. 2,5-Diamino-6-(5-phospho-D-ribosylamino)pyrimidin-4(3H)-one + H2O <=> 5-Amino-6-(5'-phosphoribosylamino)uracil + Ammonia (R03459, EC 3.5.4.26). Catalysed by diaminohydroxyphosphoribosylaminopyrimidine deaminase / 5-amino-6-(5-phosphoribosylamino)uracil reductase: ribD (K8P02_20720).
(3) 5-Amino-6-(5'-phosphoribosylamino)uracil <=> 5-Amino-6-(5'-phospho-D-ribitylamino)uracil. 5-Amino-6-(5'-phospho-D-ribitylamino)uracil + NADP+ <=> 5-Amino-6-(5'-phosphoribosylamino)uracil + NADPH + H+ (R03458, EC 1.1.1.193). Catalysed by diaminohydroxyphosphoribosylaminopyrimidine deaminase / 5-amino-6-(5-phosphoribosylamino)uracil reductase: ribD.
(4) 5-Amino-6-(5'-phospho-D-ribitylamino)uracil <=> 5-Amino-6-(1-D-ribitylamino)uracil. 5-Amino-6-(5'-phospho-D-ribitylamino)uracil + H2O <=> 5-Amino-6-(1-D-ribitylamino)uracil + Orthophosphate (R07280, EC 3.1.3.104). Catalysed by 5-amino-6-(5-phospho-D-ribitylamino)uracil phosphatase: K8P02_13310.
(5) New starting compound: D-Ribulose 5-phosphate <=> L-3,4-Dihydroxybutan-2-one 4-phosphate. D-Ribulose 5-phosphate <=> L-3,4-Dihydroxybutan-2-one 4-phosphate + Formate (R07281, EC 4.1.99.12). Catalysed by 3,4-dihydroxy 2-butanone 4-phosphate synthase / GTP cyclohydrolase II: K8P02_21470.
(6) 5-Amino-6-(1-D-ribitylamino)uracil + L-3,4-Dihydroxybutan-2-one 4-phosphate <=> 6,7-Dimethyl-8-(D-ribityl)lumazine. 5-Amino-6-(1-D-ribitylamino)uracil + L-3,4-Dihydroxybutan-2-one 4-phosphate <=> 6,7-Dimethyl-8-(D-ribityl)lumazine + 2 H2O + Orthophosphate (R04457, EC 2.5.1.78). Catalysed by 6,7-dimethyl-8-ribityllumazine synthase: ribH (K8P02_01255).
(7) 6,7-Dimethyl-8-(D-ribityl)lumazine <=> Riboflavin. 2 6,7-Dimethyl-8-(D-ribityl)lumazine <=> Riboflavin + 5-Amino-6-(1-D-ribitylamino)uracil (R00066, EC 2.5.1.9). Catalysed by riboflavin synthase: K8P02_10200.
(8) Riboflavin <=> FMN. ATP + Riboflavin <=> ADP + FMN (R00549, EC 2.7.1.26). Catalysed by riboflavin kinase / FMN adenylyltransferase: K8P02_16740.
(9) FMN <=> FAD. ATP + FMN <=> Diphosphate + FAD (R00161, EC 2.7.7.2). Catalysed by riboflavin kinase / FMN adenylyltransferase: K8P02_16740.

## Lysine biosynthesis, DAP aminotransferase pathway, aspartate => lysine (module M00527, complete in this genome)
(1) L-Aspartate <=> 4-Phospho-L-aspartate. ATP + L-Aspartate <=> ADP + 4-Phospho-L-aspartate (R00480, EC 2.7.2.4). Catalysed by aspartate kinase: K8P02_10480; bifunctional aspartokinase / homoserine dehydrogenase 1: thrA (K8P02_21560).
(2) 4-Phospho-L-aspartate <=> L-Aspartate 4-semialdehyde. L-Aspartate 4-semialdehyde + Orthophosphate + NADP+ <=> 4-Phospho-L-aspartate + NADPH + H+ (R02291, EC 1.2.1.11). Catalysed by aspartate-semialdehyde dehydrogenase: K8P02_20440.
(3) L-Aspartate 4-semialdehyde <=> (2S,4S)-4-Hydroxy-2,3,4,5-tetrahydrodipicolinate. L-Aspartate 4-semialdehyde + Pyruvate <=> (2S,4S)-4-Hydroxy-2,3,4,5-tetrahydrodipicolinate + H2O (R10147, EC 4.3.3.7). Catalysed by 4-hydroxy-tetrahydrodipicolinate synthase: dapA (K8P02_07370).
(4) (2S,4S)-4-Hydroxy-2,3,4,5-tetrahydrodipicolinate <=> 2,3,4,5-Tetrahydrodipicolinate. 2,3,4,5-Tetrahydrodipicolinate + NAD+ + H2O <=> (2S,4S)-4-Hydroxy-2,3,4,5-tetrahydrodipicolinate + NADH + H+ (R04198, EC 1.17.1.8). Catalysed by 4-hydroxy-tetrahydrodipicolinate reductase: dapB (K8P02_19040). Alternatively: 2,3,4,5-Tetrahydrodipicolinate + NADP+ + H2O <=> (2S,4S)-4-Hydroxy-2,3,4,5-tetrahydrodipicolinate + NADPH + H+ (R04199, EC 1.17.1.8). Catalysed by 4-hydroxy-tetrahydrodipicolinate reductase: dapB.
(5) 2,3,4,5-Tetrahydrodipicolinate <=> LL-2,6-Diaminoheptanedioate. LL-2,6-Diaminoheptanedioate + 2-Oxoglutarate <=> 2,3,4,5-Tetrahydrodipicolinate + L-Glutamate + H2O (R07613, EC 2.6.1.83). Catalysed by LL-diaminopimelate aminotransferase: K8P02_05475, K8P02_13980.
(6) LL-2,6-Diaminoheptanedioate <=> meso-2,6-Diaminoheptanedioate (R02735, EC 5.1.1.7). Catalysed by diaminopimelate epimerase: dapF (K8P02_05480).
(7) meso-2,6-Diaminoheptanedioate <=> L-Lysine. meso-2,6-Diaminoheptanedioate <=> L-Lysine + CO2 (R00451, EC 4.1.1.20). Catalysed by diaminopimelate decarboxylase: lysA (K8P02_10475).

## Tryptophan biosynthesis, chorismate => tryptophan (module M00023, complete in this genome)
(1) Chorismate <=> Anthranilate. Chorismate + Ammonia <=> Anthranilate + Pyruvate + H2O (R00985, EC 4.1.3.27). Catalysed by anthranilate synthase component I: K8P02_05435; anthranilate synthase component II: K8P02_05430. Alternatively: Chorismate + L-Glutamine <=> Anthranilate + Pyruvate + L-Glutamate (R00986, EC 4.1.3.27). Catalysed by anthranilate synthase component I: K8P02_05435; anthranilate synthase component II: K8P02_05430.
(2) Anthranilate <=> N-(5-Phospho-D-ribosyl)anthranilate. N-(5-Phospho-D-ribosyl)anthranilate + Diphosphate <=> Anthranilate + 5-Phospho-alpha-D-ribose 1-diphosphate (R01073, EC 2.4.2.18). Catalysed by anthranilate phosphoribosyltransferase: trpD (K8P02_05425).
(3) N-(5-Phospho-D-ribosyl)anthranilate <=> 1-(2-Carboxyphenylamino)-1-deoxy-D-ribulose 5-phosphate (R03509, EC 5.3.1.24). Catalysed by phosphoribosylanthranilate isomerase: K8P02_05415.
(4) 1-(2-Carboxyphenylamino)-1-deoxy-D-ribulose 5-phosphate <=> Indoleglycerol phosphate. 1-(2-Carboxyphenylamino)-1-deoxy-D-ribulose 5-phosphate <=> Indoleglycerol phosphate + CO2 + H2O (R03508, EC 4.1.1.48). Catalysed by indole-3-glycerol phosphate synthase: trpC (K8P02_05420).
(5) Indoleglycerol phosphate <=> L-Tryptophan. L-Serine + Indoleglycerol phosphate <=> L-Tryptophan + D-Glyceraldehyde 3-phosphate + H2O (R02722, EC 4.2.1.20). Catalysed by tryptophan synthase alpha chain: trpA (K8P02_05410); tryptophan synthase beta chain: trpB (K8P02_05440); tryptophan synthase beta chain: K8P02_03555.

## Pantothenate biosynthesis, valine/L-aspartate => pantothenate (module M00119, complete in this genome)
(1) L-Valine <=> 3-Methyl-2-oxobutanoic acid. Reaction R01214 (K8P02_14655), as in step 5 of module M00019.
(2) 3-Methyl-2-oxobutanoic acid <=> 2-Dehydropantoate. 5,10-Methylenetetrahydrofolate + 3-Methyl-2-oxobutanoic acid + H2O <=> Tetrahydrofolate + 2-Dehydropantoate (R01226, EC 2.1.2.11). Catalysed by 3-methyl-2-oxobutanoate hydroxymethyltransferase: panB (K8P02_09520).
(3) 2-Dehydropantoate <=> (R)-Pantoate. (R)-Pantoate + NADP+ <=> 2-Dehydropantoate + NADPH + H+ (R02472, EC 1.1.1.169). Catalysed by 2-dehydropantoate 2-reductase: K8P02_18035.
(4) New starting compound: L-Aspartate <=> beta-Alanine. L-Aspartate <=> beta-Alanine + CO2 (R00489, EC 4.1.1.11, 4.1.1.15). Catalysed by aspartate 1-decarboxylase: K8P02_01720; glutamate decarboxylase: K8P02_21135.
(5) (R)-Pantoate + beta-Alanine <=> Pantothenate. ATP + (R)-Pantoate + beta-Alanine <=> AMP + Diphosphate + Pantothenate (R02473, EC 6.3.2.1). Catalysed by pantoate--beta-alanine ligase: panC (K8P02_01715).

## Leucine biosynthesis, 2-oxoisovalerate => 2-oxoisocaproate (module M00432, complete in this genome)
(1) 3-Methyl-2-oxobutanoic acid + Acetyl-CoA <=> alpha-Isopropylmalate. alpha-Isopropylmalate + CoA <=> Acetyl-CoA + 3-Methyl-2-oxobutanoic acid + H2O (R01213, EC 2.3.3.13). Catalysed by 2-isopropylmalate synthase: K8P02_13005.
(2) alpha-Isopropylmalate <=> (2R,3S)-3-Isopropylmalate. alpha-Isopropylmalate <=> 2-Isopropylmaleate + H2O (R03968, EC 4.2.1.33). Catalysed by 3-isopropylmalate/(R)-2-methylmalate dehydratase large subunit: leuC (K8P02_13000); 3-isopropylmalate/(R)-2-methylmalate dehydratase small subunit: leuD (K8P02_12995). Then: (2R,3S)-3-Isopropylmalate <=> 2-Isopropylmaleate + H2O (R04001, EC 4.2.1.33). Catalysed by 3-isopropylmalate/(R)-2-methylmalate dehydratase large subunit: leuC; 3-isopropylmalate/(R)-2-methylmalate dehydratase small subunit: leuD.
(3) (2R,3S)-3-Isopropylmalate => 4-Methyl-2-oxopentanoate. (2R,3S)-3-Isopropylmalate + NAD+ <=> (2S)-2-Isopropyl-3-oxosuccinate + NADH + H+ (R04426, EC 1.1.1.85). Catalysed by 3-isopropylmalate dehydrogenase: leuB (K8P02_12985). Then: 4-Methyl-2-oxopentanoate + CO2 <=> (2S)-2-Isopropyl-3-oxosuccinate (R01652). Non-enzymatic.

## dTDP-L-Rha biosynthesis, Glc-1P => dTDP-L-Rha (module M00793, complete in this genome)
(1) D-Glucose 1-phosphate <=> dTDP-glucose. dTTP + D-Glucose 1-phosphate <=> Diphosphate + dTDP-glucose (R02328, EC 2.7.7.24). Catalysed by glucose-1-phosphate thymidylyltransferase: rfbA (K8P02_10280), rfbA (K8P02_11070), rfbA (K8P02_13390).
(2) dTDP-glucose <=> dTDP-4-oxo-6-deoxy-D-glucose. dTDP-glucose <=> dTDP-4-oxo-6-deoxy-D-glucose + H2O (R06513, EC 4.2.1.46). Catalysed by dTDP-glucose 4,6-dehydratase: rfbB (K8P02_10295), rfbB (K8P02_13385).
(3) dTDP-4-oxo-6-deoxy-D-glucose <=> dTDP-4-dehydro-beta-L-rhamnose (R06514, EC 5.1.3.13). Catalysed by dTDP-4-dehydrorhamnose 3,5-epimerase: rfbC (K8P02_07625), rfbC (K8P02_10285), rfbC (K8P02_11065).
(4) dTDP-4-dehydro-beta-L-rhamnose <=> dTDP-L-rhamnose. dTDP-L-rhamnose + NADP+ <=> dTDP-4-dehydro-beta-L-rhamnose + NADPH + H+ (R02777, EC 1.1.1.133). Catalysed by dTDP-4-dehydrorhamnose reductase: rfbD (K8P02_08275), rfbD (K8P02_10290), rfbD (K8P02_12465).

## Cysteine biosynthesis, serine => cysteine (module M00021, complete in this genome)
(1) L-Serine <=> O-Acetyl-L-serine. L-Serine + Acetyl-CoA <=> O-Acetyl-L-serine + CoA (R00586, EC 2.3.1.30). Catalysed by serine O-acetyltransferase: K8P02_18775.
(2) O-Acetyl-L-serine + Hydrogen sulfide <=> L-Cysteine. O-Acetyl-L-serine + Hydrogen sulfide <=> L-Cysteine + Acetate (R00897, EC 2.5.1.47). Catalysed by cysteine synthase: cysK (K8P02_12970), cysK (K8P02_17945).

## C5 isoprenoid biosynthesis, non-mevalonate pathway (module M00096, partly present)
(1) D-Glyceraldehyde 3-phosphate + Pyruvate <=> 1-Deoxy-D-xylulose 5-phosphate. Pyruvate + D-Glyceraldehyde 3-phosphate <=> 1-Deoxy-D-xylulose 5-phosphate + CO2 (R05636, EC 2.2.1.7). Catalysed by 1-deoxy-D-xylulose-5-phosphate synthase: dxs (K8P02_00830).
(2) 1-Deoxy-D-xylulose 5-phosphate <=> 2-C-Methyl-D-erythritol 4-phosphate. 2-C-Methyl-D-erythritol 4-phosphate + NADP+ <=> 1-Deoxy-D-xylulose 5-phosphate + NADPH + H+ (R05688, EC 1.1.1.267). Catalysed by 1-deoxy-D-xylulose-5-phosphate reductoisomerase: K8P02_13320.
(3) 2-C-Methyl-D-erythritol 4-phosphate <=> 4-(Cytidine 5'-diphospho)-2-C-methyl-D-erythritol. 2-C-Methyl-D-erythritol 4-phosphate + CTP <=> 4-(Cytidine 5'-diphospho)-2-C-methyl-D-erythritol + Diphosphate (R05633, EC 2.7.7.60). Catalysed by 2-C-methyl-D-erythritol 4-phosphate cytidylyltransferase: K8P02_14040.
(4) 4-(Cytidine 5'-diphospho)-2-C-methyl-D-erythritol <=> 2-Phospho-4-(cytidine 5'-diphospho)-2-C-methyl-D-erythritol. 4-(Cytidine 5'-diphospho)-2-C-methyl-D-erythritol + ATP <=> 2-Phospho-4-(cytidine 5'-diphospho)-2-C-methyl-D-erythritol + ADP (R05634, EC 2.7.1.148). Catalysed by 4-diphosphocytidyl-2-C-methyl-D-erythritol kinase: ispE (K8P02_06120).
(5) 2-Phospho-4-(cytidine 5'-diphospho)-2-C-methyl-D-erythritol <=> 2-C-Methyl-D-erythritol 2,4-cyclodiphosphate. 2-Phospho-4-(cytidine 5'-diphospho)-2-C-methyl-D-erythritol <=> 2-C-Methyl-D-erythritol 2,4-cyclodiphosphate + CMP (R05637, EC 4.6.1.12). Catalysed by 2-C-methyl-D-erythritol 2,4-cyclodiphosphate synthase: ispF (K8P02_14695).
(6) 2-C-Methyl-D-erythritol 2,4-cyclodiphosphate <=> 1-Hydroxy-2-methyl-2-butenyl 4-diphosphate. 2-C-Methyl-D-erythritol 2,4-cyclodiphosphate + 2 Reduced ferredoxin <=> 1-Hydroxy-2-methyl-2-butenyl 4-diphosphate + H2O + 2 Oxidized ferredoxin (R08689, EC 1.17.7.1). Catalysed by (E)-4-hydroxy-3-methylbut-2-enyl-diphosphate synthase: K8P02_16805. Alternatively: 1-Hydroxy-2-methyl-2-butenyl 4-diphosphate + H2O + Oxidized flavodoxin <=> 2-C-Methyl-D-erythritol 2,4-cyclodiphosphate + Reduced flavodoxin (R10859, EC 1.17.7.3). Catalysed by (E)-4-hydroxy-3-methylbut-2-enyl-diphosphate synthase: K8P02_16805.
(7) 1-Hydroxy-2-methyl-2-butenyl 4-diphosphate <=> Isopentenyl diphosphate. 1-Hydroxy-2-methyl-2-butenyl 4-diphosphate + 2 Reduced ferredoxin + 2 H+ <=> Isopentenyl diphosphate + 2 Oxidized ferredoxin + H2O (R05884, EC 1.17.7.4). Catalysed by 4-hydroxy-3-methylbut-2-en-1-yl diphosphate reductase: K8P02_01400.
(8) Isopentenyl diphosphate <=> Dimethylallyl diphosphate. Reaction R01123. No gene is listed for this step.

## Menaquinone biosynthesis, chorismate (+ polyprenyl-PP) => menaquinol (module M00116, partly present)
(1) Chorismate <=> Isochorismate (R01717, EC 5.4.4.2). Catalysed by isochorismate synthase: K8P02_03770.
(2) Isochorismate <=> 2-Succinyl-5-enolpyruvyl-6-hydroxy-3-cyclohexene-1-carboxylate. Isochorismate + 2-Oxoglutarate <=> 2-Succinyl-5-enolpyruvyl-6-hydroxy-3-cyclohexene-1-carboxylate + CO2 (R08165, EC 2.2.1.9). Catalysed by 2-succinyl-5-enolpyruvyl-6-hydroxy-3-cyclohexene-1-carboxylate synthase: menD (K8P02_03775).
(3) 2-Succinyl-5-enolpyruvyl-6-hydroxy-3-cyclohexene-1-carboxylate <=> (1R,6R)-6-Hydroxy-2-succinylcyclohexa-2,4-diene-1-carboxylate. Reaction R08166. No gene is listed for this step.
(4) (1R,6R)-6-Hydroxy-2-succinylcyclohexa-2,4-diene-1-carboxylate <=> 2-Succinylbenzoate. 2-Succinylbenzoate + H2O <=> (1R,6R)-6-Hydroxy-2-succinylcyclohexa-2,4-diene-1-carboxylate (R04031, EC 4.2.1.113). Catalysed by o-succinylbenzoate synthase: K8P02_03785.
(5) 2-Succinylbenzoate <=> 2-Succinylbenzoyl-CoA. ATP + 2-Succinylbenzoate + CoA <=> AMP + Diphosphate + 2-Succinylbenzoyl-CoA (R04030, EC 6.2.1.26). Catalysed by o-succinylbenzoate---CoA ligase: K8P02_03790.
(6) 2-Succinylbenzoyl-CoA <=> 1,4-Dihydroxy-2-naphthoyl-CoA. 2-Succinylbenzoyl-CoA <=> 1,4-Dihydroxy-2-naphthoyl-CoA + H2O (R07263, EC 4.1.3.36). Catalysed by naphthoate synthase: menB (K8P02_03780).
(7) 1,4-Dihydroxy-2-naphthoyl-CoA <=> 1,4-Dihydroxy-2-naphthoate. Reaction R07262. No gene is listed for this step.
(8) 1,4-Dihydroxy-2-naphthoate + all-trans-Polyprenyl diphosphate <=> Demethylmenaquinol. all-trans-Polyprenyl diphosphate + 1,4-Dihydroxy-2-naphthoate <=> Demethylmenaquinol + Diphosphate + CO2 (R10757, EC 2.5.1.74). Catalysed by 1,4-dihydroxy-2-naphthoate polyprenyltransferase: K8P02_13380.
(9) Demethylmenaquinol <=> Menaquinol. Demethylmenaquinol + S-Adenosyl-L-methionine <=> Menaquinol + S-Adenosyl-L-homocysteine (R09736, EC 2.1.1.163). Catalysed by demethylmenaquinone methyltransferase / 2-methoxy-6-polyprenyl-1,4-benzoquinol methylase: ubiE (K8P02_01140).

## Shikimate pathway, phosphoenolpyruvate + erythrose-4P => chorismate (module M00022, partly present)
(1) Phosphoenolpyruvate + D-Erythrose 4-phosphate <=> 2-Dehydro-3-deoxy-D-arabino-heptonate 7-phosphate. Reaction R01826. No gene is listed for this step.
(2) 2-Dehydro-3-deoxy-D-arabino-heptonate 7-phosphate <=> 3-Dehydroquinate. 2-Dehydro-3-deoxy-D-arabino-heptonate 7-phosphate <=> 3-Dehydroquinate + Orthophosphate (R03083, EC 4.2.3.4). Catalysed by 3-dehydroquinate synthase: aroB (K8P02_00325).
(3) 3-Dehydroquinate <=> 3-Dehydroshikimate. 3-Dehydroquinate <=> 3-Dehydroshikimate + H2O (R03084, EC 4.2.1.10). Catalysed by 3-dehydroquinate dehydratase II: aroQ (K8P02_17325).
(4) 3-Dehydroshikimate <=> Shikimate. Reaction R02413. No gene is listed for this step.
(5) Shikimate <=> Shikimate 3-phosphate. ATP + Shikimate <=> ADP + Shikimate 3-phosphate (R02412, EC 2.7.1.71). Catalysed by shikimate kinase: K8P02_19405.
(6) Shikimate 3-phosphate <=> 5-O-(1-Carboxyvinyl)-3-phosphoshikimate. Phosphoenolpyruvate + Shikimate 3-phosphate <=> Orthophosphate + 5-O-(1-Carboxyvinyl)-3-phosphoshikimate (R03460, EC 2.5.1.19). Catalysed by 3-phosphoshikimate 1-carboxyvinyltransferase: aroA (K8P02_00290).
(7) 5-O-(1-Carboxyvinyl)-3-phosphoshikimate <=> Chorismate. 5-O-(1-Carboxyvinyl)-3-phosphoshikimate <=> Chorismate + Orthophosphate (R01714, EC 4.2.3.5). Catalysed by chorismate synthase: aroC (K8P02_01300).

## Threonine biosynthesis, aspartate => homoserine => threonine (module M00018, partly present)
(1) L-Aspartate <=> 4-Phospho-L-aspartate. Reaction R00480 (K8P02_10480, thrA), as in step 1 of module M00527.
(2) 4-Phospho-L-aspartate <=> L-Aspartate 4-semialdehyde. Reaction R02291 (K8P02_20440), as in step 2 of module M00527.
(3) L-Aspartate 4-semialdehyde <=> L-Homoserine. L-Homoserine + NAD+ <=> L-Aspartate 4-semialdehyde + NADH + H+ (R01773, EC 1.1.1.3). Catalysed by bifunctional aspartokinase / homoserine dehydrogenase 1: thrA. Alternatively: L-Homoserine + NADP+ <=> L-Aspartate 4-semialdehyde + NADPH + H+ (R01775, EC 1.1.1.3). Catalysed by bifunctional aspartokinase / homoserine dehydrogenase 1: thrA.
(4) L-Homoserine <=> O-Phospho-L-homoserine. Reaction R01771. No gene is listed for this step.
(5) O-Phospho-L-homoserine <=> L-Threonine. O-Phospho-L-homoserine + H2O <=> L-Threonine + Orthophosphate (R01466, EC 4.2.3.1). Catalysed by threonine synthase: thrC (K8P02_21570).

## Glyoxylate cycle (module M00012, partly present)
(1) Acetyl-CoA + Oxaloacetate <=> Citrate. Citrate + CoA <=> Acetyl-CoA + H2O + Oxaloacetate (R00351, EC 2.3.3.5). Catalysed by 2-methylcitrate synthase: K8P02_01390.
(2) Citrate <=> cis-Aconitate. Citrate <=> cis-Aconitate + H2O (R01325, EC 4.2.1.3). Catalysed by aconitate hydratase A / 2-methylisocitrate dehydratase: K8P02_01380.
(3) cis-Aconitate <=> Isocitrate. Isocitrate <=> cis-Aconitate + H2O (R01900, EC 4.2.1.3). Catalysed by aconitate hydratase A / 2-methylisocitrate dehydratase: K8P02_01380.
(4) Isocitrate <=> Glyoxylate. Reaction R00479. No gene is listed for this step.
(5) Acetyl-CoA + Glyoxylate => (S)-Malate. Reaction R00472 or R00473 then R10612. No gene is listed for this step.
(6) (S)-Malate <=> Oxaloacetate. (S)-Malate + NAD+ <=> Oxaloacetate + NADH + H+ (R00342, EC 1.1.1.37). Catalysed by malate dehydrogenase: mdh (K8P02_14545), K8P02_21165.

## Ornithine-ammonia cycle (module M00978, partly present)
(1) Ammonia <=> L-Glutamine. ATP + L-Glutamate + Ammonia <=> ADP + Orthophosphate + L-Glutamine (R00253, EC 6.3.1.2). Catalysed by glutamine synthetase: K8P02_01890, K8P02_05455, K8P02_08020.
(2) L-Glutamine <=> Carbamoyl phosphate. 2 ATP + L-Glutamine + HCO3- + H2O <=> 2 ADP + Orthophosphate + L-Glutamate + Carbamoyl phosphate (R00575, EC 6.3.5.5). Catalysed by carbamoyl-phosphate synthase large subunit: carB (K8P02_05530), carB (K8P02_15000); carbamoyl-phosphate synthase small subunit: carA (K8P02_05525).
(3) Carbamoyl phosphate <=> L-Citrulline. Reaction R01398. No gene is listed for this step.
(4) L-Citrulline <=> N-(L-Arginino)succinate. ATP + L-Citrulline + L-Aspartate <=> AMP + Diphosphate + N-(L-Arginino)succinate (R01954, EC 6.3.4.5). Catalysed by argininosuccinate synthase: K8P02_20835.
(5) N-(L-Arginino)succinate <=> L-Arginine. N-(L-Arginino)succinate <=> Fumarate + L-Arginine (R01086, EC 4.3.2.1). Catalysed by argininosuccinate lyase: argH (K8P02_20745).
(6) L-Arginine <=> CO2 + Ammonia. Reaction R13308. No gene is listed for this step.

## Phenylalanine biosynthesis, chorismate => phenylpyruvate => phenylalanine (module M00024, partly present)
(1) Chorismate <=> Prephenate (R01715, EC 5.4.99.5). Catalysed by chorismate mutase: K8P02_06775, K8P02_13985.
(2) Prephenate <=> Phenylpyruvate. Prephenate <=> Phenylpyruvate + H2O + CO2 (R01373, EC 4.2.1.51). Catalysed by prephenate dehydratase: K8P02_13975.
(3) Phenylpyruvate <=> L-Phenylalanine. L-Phenylalanine + 2-Oxoglutarate <=> Phenylpyruvate + L-Glutamate (R00694, EC 2.6.1.1, 2.6.1.9). Catalysed by aspartate aminotransferase: K8P02_10950, K8P02_21475; histidinol-phosphate aminotransferase: hisC.

## C10-C20 isoprenoid biosynthesis, bacteria (module M00364, partly present)
(1) Dimethylallyl diphosphate + Isopentenyl diphosphate <=> Geranyl diphosphate. Dimethylallyl diphosphate + Isopentenyl diphosphate <=> Diphosphate + Geranyl diphosphate (R01658, EC 2.5.1.1). Catalysed by geranylgeranyl diphosphate synthase, type II: K8P02_01420.
(2) Geranyl diphosphate + Isopentenyl diphosphate <=> trans,trans-Farnesyl diphosphate. Geranyl diphosphate + Isopentenyl diphosphate <=> Diphosphate + trans,trans-Farnesyl diphosphate (R02003, EC 2.5.1.10). Catalysed by geranylgeranyl diphosphate synthase, type II: K8P02_01420.
(3) trans,trans-Farnesyl diphosphate + Isopentenyl diphosphate <=> Geranylgeranyl diphosphate. trans,trans-Farnesyl diphosphate + Isopentenyl diphosphate <=> Diphosphate + Geranylgeranyl diphosphate (R02061, EC 2.5.1.29). Catalysed by geranylgeranyl diphosphate synthase, type II: K8P02_01420.

## Further reactions
  L-Glutamate <=> L-Glutamyl-tRNA(Glu). tRNA(Glu) + L-Glutamate + ATP <=> L-Glutamyl-tRNA(Glu) + Diphosphate + AMP (R05578, EC 6.1.1.17). Catalysed by glutamyl-tRNA synthetase: gltX (K8P02_16040).
  Hydroxymethylbilane <=> Uroporphyrinogen III. Hydroxymethylbilane <=> Uroporphyrinogen III + H2O (R03165, EC 4.2.1.75). Catalysed by uroporphyrinogen-III synthase: K8P02_18650.
  2-Phosphoglycolate <=> Glycolate. 2-Phosphoglycolate + H2O <=> Glycolate + Orthophosphate (R01334, EC 3.1.3.18). Catalysed by phosphoglycolate phosphatase: K8P02_00975, K8P02_01745, K8P02_05840.
  Hydrogen peroxide <=> Oxygen. 2 Hydrogen peroxide <=> Oxygen + 2 H2O (R00009, EC 1.11.1.6). Catalysed by catalase: K8P02_03570.
  Glycine <=> L-Serine. 5,10-Methylenetetrahydrofolate + Glycine + H2O <=> Tetrahydrofolate + L-Serine (R00945, EC 2.1.2.1). Catalysed by glycine hydroxymethyltransferase: K8P02_08210.
  Hydroxypyruvate <=> D-Glycerate. D-Glycerate + NAD+ <=> Hydroxypyruvate + NADH + H+ (R01388, EC 1.1.1.29). Catalysed by glycerate dehydrogenase: K8P02_09080.
  Glycine <=> Ammonia. Glycine + Tetrahydrofolate + NAD+ <=> 5,10-Methylenetetrahydrofolate + Ammonia + CO2 + NADH + H+ (R01221, EC 1.4.1.27). Catalysed by glycine cleavage system P protein (glycine dehydrogenase): gcvP (K8P02_08540); dihydrolipoyl dehydrogenase: lpdA (K8P02_04670), lpdA (K8P02_18235); glycine cleavage system T protein (aminomethyltransferase): gcvT (K8P02_03205); glycine cleavage system H protein: gcvH (K8P02_16795).
  2-Methoxy-6-all-trans-polyprenyl-1,4-benzoquinol <=> 5-Methoxy-2-methyl-3-(all-trans-polyprenyl)benzene-1,4-diol. S-Adenosyl-L-methionine + 2-Methoxy-6-all-trans-polyprenyl-1,4-benzoquinol <=> S-Adenosyl-L-homocysteine + 5-Methoxy-2-methyl-3-(all-trans-polyprenyl)benzene-1,4-diol (R09737, EC 2.1.1.201). Catalysed by demethylmenaquinone methyltransferase / 2-methoxy-6-polyprenyl-1,4-benzoquinol methylase: ubiE.
  D-Fructose 6-phosphate <=> D-Mannose 6-phosphate. D-Mannose 6-phosphate <=> D-Fructose 6-phosphate (R00772, EC 5.3.1.8). Catalysed by mannose-6-phosphate isomerase: K8P02_04790.
  D-Mannose 6-phosphate <=> D-Mannose 1-phosphate (R01818, EC 5.4.2.8). Catalysed by phosphomannomutase: glmM (K8P02_13900).
  D-Mannose 1-phosphate <=> GDP-mannose. GTP + D-Mannose 1-phosphate <=> Diphosphate + GDP-mannose (R00885, EC 2.7.7.13). Catalysed by mannose-1-phosphate guanylyltransferase: K8P02_16570.
  Anthraniloyl-CoA <=> 2-Methylquinolin-4-ol. Anthraniloyl-CoA + 2 Malonyl-CoA <=> 2-Methylquinolin-4-ol + 3 CO2 + 3 CoA (R12049, EC 2.3.1.-). Catalysed by acyl carrier protein: K8P02_19285.
  Indoleglycerol phosphate <=> Indole. Indoleglycerol phosphate <=> Indole + D-Glyceraldehyde 3-phosphate (R02340, EC 4.2.1.20). Catalysed by tryptophan synthase alpha chain: trpA; tryptophan synthase beta chain: trpB; tryptophan synthase beta chain: K8P02_03555.
  L-Methionine <=> S-Adenosyl-L-methionine. Orthophosphate + Diphosphate + S-Adenosyl-L-methionine <=> ATP + L-Methionine + H2O (R00177, EC 2.5.1.6). Catalysed by S-adenosylmethionine synthetase: metK (K8P02_18595).
  ADP-glucose <=> Amylose. ADP-glucose + Amylose <=> ADP + Amylose (R02421, EC 2.4.1.21). Catalysed by starch synthase: K8P02_01710.
  Amylose <=> Starch (R02110, EC 2.4.1.18). Catalysed by 1,4-alpha-glucan branching enzyme: K8P02_08120.
  L-Arogenate <=> L-Phenylalanine. L-Arogenate <=> L-Phenylalanine + H2O + CO2 (R00691, EC 4.2.1.51). Catalysed by prephenate dehydratase: K8P02_13975.
  trans,trans-Farnesyl diphosphate <=> di-trans,poly-cis-Undecaprenyl diphosphate. trans,trans-Farnesyl diphosphate + 8 Isopentenyl diphosphate <=> di-trans,poly-cis-Undecaprenyl diphosphate + 8 Diphosphate (R06447, EC 2.5.1.31). Catalysed by undecaprenyl diphosphate synthase: K8P02_20705.
  trans,trans-Farnesyl diphosphate <=> all-trans-Octaprenyl diphosphate. trans,trans-Farnesyl diphosphate + 5 Isopentenyl diphosphate <=> all-trans-Octaprenyl diphosphate + 5 Diphosphate (R09248, EC 2.5.1.90). Catalysed by octaprenyl-diphosphate synthase: K8P02_18805.
  Acyl-carrier protein + Malonyl-CoA <=> Malonyl-[acyl-carrier protein]. Malonyl-CoA + Acyl-carrier protein <=> CoA + Malonyl-[acyl-carrier protein] (R01626, EC 2.3.1.39). Catalysed by [acyl-carrier-protein] S-malonyltransferase: fabD (K8P02_07970).
